YL45 (AGStecher/OMM12-Resource): limonene degradation IV (anaerobic)
Organism: Turicimonas muris
25 reactions and 1 gene.

- H2O + NADP + 2,5-Dioxopentanoate <=> 2 H+ + 2-Oxoglutarate + NADPH in the cytosol. 2,5-dioxopentanoate:NADP+ 5-oxidoreductase (EC 1.2.1.3, 1.1.1.70), encoded by QQQ96963_1. KEGG R00264; MetaNetX MNXR106443.
- H2O + NAD + Acetaldehyde => 2 H+ + NADH + Acetate in the cytosol. Acetaldehyde:NAD+ oxidoreductase (EC 1.2.1.3, 1.1.1.70), encoded by QQQ96963_1. KEGG R00710; MetaNetX MNXR95749.
- 2 H+ + NADH + beta-Alanine <=> H2O + NAD + 3-Aminopropanal in the cytosol. 3-aminopropanal:NAD+ oxidoreductase (EC 1.2.1.3, 1.1.1.70), encoded by QQQ96963_1. KEGG R00904; MetaNetX MNXR95748.
- H2O + NAD + D-Glyceraldehyde => 2 H+ + NADH + Glycerate in the cytosol. D-Glyceraldehyde:NAD+ oxidoreductase (EC 1.2.1.3, 1.1.1.70), encoded by QQQ96963_1. KEGG R01752; MetaNetX MNXR100310.
- H2O + NADP + 4-Aminobutanal => 2 H+ + NADPH + GABA in the cytosol. 4-Aminobutyraldehyde:NAD+ oxidoreductase (EC 1.2.1.3, 1.1.1.70), encoded by QQQ96963_1. KEGG R01986; MetaNetX MNXR94991.
- H2O + NAD + 4-Aminobutanal => 2 H+ + NADH + GABA in the cytosol. 4-aminobutanal:NAD+ 1-oxidoreductase (EC 1.2.1.3, 1.1.1.70), encoded by QQQ96963_1. KEGG R02549; MetaNetX MNXR95191.
- H2O + NAD + Indoleacetaldehyde <=> 2 H+ + NADH + Indoleacetate in the cytosol. Indole-3-acetaldehyde:NAD+ oxidoreductase (EC 1.2.1.3, 1.1.1.70), encoded by QQQ96963_1. KEGG R02678; MetaNetX MNXR95744.
- H2O + NAD + 2-Propyn-1-al <=> 2 H+ + NADH + Propynoate in the cytosol. 2-Propyn-1-al:NAD+ oxidoreductase (EC 1.2.1.3, 1.1.1.70), encoded by QQQ96963_1. KEGG R02940; MetaNetX MNXR107839.
- 2 H2O + NAD + Glucurone => 3 H+ + NADH + D-Glucarate in the cytosol. D-Glucuronolactone:NAD+ oxidoreductase (EC 1.2.1.3, 1.1.1.70), encoded by QQQ96963_1. KEGG R02957; MetaNetX MNXR95753.
- H2O + NAD + 4-Trimethylammoniobutanal <=> 2 H+ + NADH + gamma-butyrobetaine in the cytosol. 4-Trimethylammoniobutanal:NAD+ 1-oxidoreductase (EC 1.2.1.3, 1.1.1.70), encoded by QQQ96963_1. KEGG R03283; MetaNetX MNXR108074.
- H2O + NAD + Protocatechuatealdehyde <=> 2 H+ + NADH + Homoprotocatechuate in the cytosol. 3,4-Dihydroxyphenylacetaldehyde:NAD+ oxidoreductase (EC 1.2.1.3, 1.1.1.70), encoded by QQQ96963_1. KEGG R03300; MetaNetX MNXR94831.
- H2O + NAD + 3-Oxo-2-methylpropanoate <=> 2 H+ + NADH + Methylmalonate in the cytosol. (S)-Methylmalonate semialdehyde:NAD+ oxidoreductase (EC 1.2.1.3, 1.1.1.70), encoded by QQQ96963_1.
- H2O + NAD + Imidazole acetaldehyde <=> 2 H+ + NADH + 4-Imidazoleacetate in the cytosol. Imidazole acetaldehyde:NAD+ oxidoreductase (EC 1.2.1.3, 1.1.1.70), encoded by QQQ96963_1. KEGG R04065; MetaNetX MNXR95745.
- H2O + NAD + 3alpha,7alpha-Dihydroxy-5beta-cholestan-26-al <=> 2 H+ + NADH + 3alpha,7alpha-Dihydroxy-5beta-cholestanate in the cytosol. 3alpha,7alpha-Dihydroxy-5beta-cholestan-26-al:NAD+ oxidoreductase (EC 1.2.1.3, 1.1.1.70), encoded by QQQ96963_1. KEGG R04506; MetaNetX MNXR108934.
- H2O + NAD + 3,4-Dihydroxymandelaldehyde <=> 2 H+ + NADH + Dihydroxymandelic acid in the cytosol. 3,4-Dihydroxymandelaldehyde:NAD+ oxidoreductase (EC 1.2.1.3, 1.1.1.70), encoded by QQQ96963_1. KEGG R04882; MetaNetX MNXR109188.
- H2O + NAD + 3-Methoxy-4-hydroxyphenylglycolaldehyde <=> 2 H+ + NADH + Vanillylmandelic acid in the cytosol. 3-Methoxy-4-hydroxyphenylglycolaldehyde:NAD+ oxidoreductase (EC 1.2.1.3, 1.1.1.70), encoded by QQQ96963_1. KEGG R04891; MetaNetX MNXR109196.
- H2O + NAD + 5-Hydroxyindoleacetaldehyde <=> 2 H+ + NADH + 5-Hydroxyindoleacetate in the cytosol. 5-Hydroxyindoleacetaldehyde:NAD+ oxidoreductase (EC 1.2.1.3, 1.1.1.70), encoded by QQQ96963_1. KEGG R04903; MetaNetX MNXR109205.
- H2O + NAD + N4-Acetylaminobutanal <=> 2 H+ + NADH + 4-Acetamidobutanoate in the cytosol. N4-Acetylaminobutanal:NAD+ oxidoreductase (EC 1.2.1.3, 1.1.1.70), encoded by QQQ96963_1. KEGG R05050; MetaNetX MNXR101805.
- H2O + NAD + 2-Chloroethanal <=> 2 H+ + NADH + Chloroacetic acid in the cytosol. Chloroacetaldehyde:NAD+ oxidoreductase (EC 1.2.1.3, 1.1.1.70), encoded by QQQ96963_1. KEGG R05286; MetaNetX MNXR109457.
- H2O + NAD + Perillaldehyde <=> 2 H+ + NADH + Perillic acid in the cytosol. Aldehyde:NAD+ oxidoreductase (EC 1.2.1.3, 1.1.1.70), encoded by QQQ96963_1. KEGG R06366; MetaNetX MNXR110183.
- H2O + NAD + octanal <=> 2 H+ + NADH + octanoate in the cytosol. 1-octanal dehydrogenase (NAD+) (EC 1.2.1.3, 1.1.1.70), encoded by QQQ96963_1. MetaNetX MNXR95760.
- H2O + NAD + 1-Octanal <=> 2 H+ + NADH + octanoate in the cytosol. fatty aldehyde dehydrogenase (EC 1.2.1.3, 1.1.1.70), encoded by QQQ96963_1.
- H2O + NADP + Acetaldehyde => 2 H+ + NADPH + Acetate in the cytosol. aldehyde dehydrogenase, putative / antiquitin, putative (EC 1.2.1.3, 1.1.1.70), encoded by QQQ96963_1.
- H2O + NAD + 3-Butyn-1-al <=> 2 H+ + NADH + 3-Butynoate in the cytosol. 3-Butyn-1-al:NAD+ oxidoreductase (EC 1.2.1.3, 1.1.1.70), encoded by QQQ96963_1.
- H2O + NAD + 2-Oxopropanal => 2 H+ + Pyruvate + NADH in the cytosol. ALDEHYDE DEHYDROGENASE (EC 1.2.1.3, 1.1.1.70), encoded by QQQ96963_1.